GCA_002222615.2 (dienerlab/2026_strain_course): L-arginine degradation IV (arginine decarboxylase/agmatine deiminase pathway)
Organism: an organism or community that the file does not name
3 reactions and 3 genes.

- H+ + L-Arginine -> CO2 + Agmatine in the cytosol. L-arginine carboxy-lyase (agmatine-forming) (EC 4.1.1.19), encoded by CP022412_2_898. KEGG R00566; MetaNetX MNXR95940.
- H2O + Agmatine -> NH3 + N-Carbamoylputrescine in the cytosol. Agmatine iminohydrolase (EC 3.5.3.12), encoded by CP022412_2_2676. KEGG R01416; MetaNetX MNXR95529.
- 2 H+ + H2O + N-Carbamoylputrescine -> CO2 + NH3 + Putrescine in the cytosol. N-Carbamoylputrescine amidohydrolase (EC 3.5.1.53), encoded by CP022412_2_2675 or CP022412_2_2676. KEGG R01152; MetaNetX MNXR96800.